Pathway: Metabolic pathways - Acetobacter pasteurianus IFO 3283-01-42C (part 4 of 7)
KEGG pathway apw01100
Organism: Acetobacter pasteurianus IFO 3283-01-42C (Prokaryotes > Bacteria > Alphaproteobacteria > Acetobacter)
The steps and any description are KEGG's general ones. This genome's genes are matched to them by orthology.

C5 isoprenoid biosynthesis, non-mevalonate pathway (module M00096, partly present):
(2) 1-Deoxy-D-xylulose 5-phosphate <=> 2-C-Methyl-D-erythritol 4-phosphate. 2-C-Methyl-D-erythritol 4-phosphate + NADP+ <=> 1-Deoxy-D-xylulose 5-phosphate + NADPH + H+ (R05688, EC 1.1.1.267). Catalysed by 1-deoxy-D-xylulose-5-phosphate reductoisomerase: APA42C_06540.
(3) 2-C-Methyl-D-erythritol 4-phosphate <=> 4-(Cytidine 5'-diphospho)-2-C-methyl-D-erythritol. 2-C-Methyl-D-erythritol 4-phosphate + CTP <=> 4-(Cytidine 5'-diphospho)-2-C-methyl-D-erythritol + Diphosphate (R05633, EC 2.7.7.60). Catalysed by 2-C-methyl-D-erythritol 4-phosphate cytidylyltransferase / 2-C-methyl-D-erythritol 2,4-cyclodiphosphate synthase: ispDF (APA42C_17540).
(4) 4-(Cytidine 5'-diphospho)-2-C-methyl-D-erythritol <=> 2-Phospho-4-(cytidine 5'-diphospho)-2-C-methyl-D-erythritol. 4-(Cytidine 5'-diphospho)-2-C-methyl-D-erythritol + ATP <=> 2-Phospho-4-(cytidine 5'-diphospho)-2-C-methyl-D-erythritol + ADP (R05634, EC 2.7.1.148). Catalysed by 4-diphosphocytidyl-2-C-methyl-D-erythritol kinase: APA42C_04030.
(5) 2-Phospho-4-(cytidine 5'-diphospho)-2-C-methyl-D-erythritol <=> 2-C-Methyl-D-erythritol 2,4-cyclodiphosphate. 2-Phospho-4-(cytidine 5'-diphospho)-2-C-methyl-D-erythritol <=> 2-C-Methyl-D-erythritol 2,4-cyclodiphosphate + CMP (R05637, EC 4.6.1.12). Catalysed by 2-C-methyl-D-erythritol 4-phosphate cytidylyltransferase / 2-C-methyl-D-erythritol 2,4-cyclodiphosphate synthase: ispDF.
(6) 2-C-Methyl-D-erythritol 2,4-cyclodiphosphate <=> 1-Hydroxy-2-methyl-2-butenyl 4-diphosphate. 2-C-Methyl-D-erythritol 2,4-cyclodiphosphate + 2 Reduced ferredoxin <=> 1-Hydroxy-2-methyl-2-butenyl 4-diphosphate + H2O + 2 Oxidized ferredoxin (R08689, EC 1.17.7.1). Catalysed by (E)-4-hydroxy-3-methylbut-2-enyl-diphosphate synthase: APA42C_11300. Alternatively: 1-Hydroxy-2-methyl-2-butenyl 4-diphosphate + H2O + Oxidized flavodoxin <=> 2-C-Methyl-D-erythritol 2,4-cyclodiphosphate + Reduced flavodoxin (R10859, EC 1.17.7.3). Catalysed by (E)-4-hydroxy-3-methylbut-2-enyl-diphosphate synthase: APA42C_11300.
(7) 1-Hydroxy-2-methyl-2-butenyl 4-diphosphate <=> Isopentenyl diphosphate. 1-Hydroxy-2-methyl-2-butenyl 4-diphosphate + 2 Reduced ferredoxin + 2 H+ <=> Isopentenyl diphosphate + 2 Oxidized ferredoxin + H2O (R05884, EC 1.17.7.4). Catalysed by 4-hydroxy-3-methylbut-2-en-1-yl diphosphate reductase: lytB (APA42C_19770).
(8) Isopentenyl diphosphate <=> Dimethylallyl diphosphate. Reaction R01123. No gene is listed for this step.

De novo pyrimidine biosynthesis, glutamine (+ PRPP) => UMP (module M00051, partly present):
(1) L-Glutamine <=> Carbamoyl phosphate. 2 ATP + L-Glutamine + HCO3- + H2O <=> 2 ADP + Orthophosphate + L-Glutamate + Carbamoyl phosphate (R00575, EC 6.3.5.5). Catalysed by carbamoyl-phosphate synthase large subunit: APA42C_09870; carbamoyl-phosphate synthase small subunit: APA42C_09880.
(2) Carbamoyl phosphate <=> N-Carbamoyl-L-aspartate. Carbamoyl phosphate + L-Aspartate <=> Orthophosphate + N-Carbamoyl-L-aspartate (R01397, EC 2.1.3.2). Catalysed by aspartate carbamoyltransferase catalytic subunit: APA42C_07610.
(3) N-Carbamoyl-L-aspartate <=> (S)-Dihydroorotate. (S)-Dihydroorotate + H2O <=> N-Carbamoyl-L-aspartate (R01993, EC 3.5.2.3). Catalysed by dihydroorotase: APA42C_01040, APA42C_07600.
(4) (S)-Dihydroorotate <=> Orotate. (S)-Dihydroorotate + Fumarate <=> Orotate + Succinate (R01867, EC 1.3.98.1). Catalysed by dihydroorotate dehydrogenase (fumarate): APA42C_14720. Alternatively: (S)-Dihydroorotate + Quinone <=> Orotate + Hydroquinone (R01868, EC 1.3.5.2). Catalysed by dihydroorotate dehydrogenase: APA42C_02520.
(5) Orotate + 5-Phospho-alpha-D-ribose 1-diphosphate <=> Orotidine 5'-phosphate. Orotidine 5'-phosphate + Diphosphate <=> Orotate + 5-Phospho-alpha-D-ribose 1-diphosphate (R01870, EC 2.4.2.10). Catalysed by orotate phosphoribosyltransferase: APA42C_10650.
(6) Orotidine 5'-phosphate <=> UMP. Orotidine 5'-phosphate <=> UMP + CO2 (R00965, EC 4.1.1.23). Catalysed by orotidine-5'-phosphate decarboxylase: APA42C_21740.

Thiamine biosynthesis, prokaryotes, AIR (+ DXP/glycine) => TMP/TPP (module M00895, partly present):
(1) Sulfur-carrier protein <=> Adenylyl-[sulfur-carrier protein]. Reaction R07459. No gene is listed for this step.
(2) Adenylyl-[sulfur-carrier protein] <=> Thiocarboxy-[sulfur-carrier protein]. Reaction R07461. No gene is listed for this step.
(3) New starting compound: Glycine <=> Iminoglycine. Glycine + Oxygen <=> Iminoglycine + Hydrogen peroxide (R07463, EC 1.4.3.19). Catalysed by glycine oxidase: thiO (APA42C_11000).
(4) 1-Deoxy-D-xylulose 5-phosphate + Iminoglycine + Thiocarboxy-[sulfur-carrier protein] <=> 2-[(2R,5Z)-2-Carboxy-4-methylthiazol-5(2H)-ylidene]ethyl phosphate. 1-Deoxy-D-xylulose 5-phosphate + Iminoglycine + Thiocarboxy-[sulfur-carrier protein] <=> 2-[(2R,5Z)-2-Carboxy-4-methylthiazol-5(2H)-ylidene]ethyl phosphate + Sulfur-carrier protein + 2 H2O (R10247, EC 2.8.1.10). Catalysed by thiazole synthase: APA42C_11020.
(5) 2-[(2R,5Z)-2-Carboxy-4-methylthiazol-5(2H)-ylidene]ethyl phosphate <=> 2-(2-Carboxy-4-methylthiazol-5-yl)ethyl phosphate. Reaction R09977. No gene is listed for this step.
(6) New starting compound: Aminoimidazole ribotide <=> 4-Amino-2-methyl-5-(phosphooxymethyl)pyrimidine. Aminoimidazole ribotide + S-Adenosyl-L-methionine <=> 4-Amino-2-methyl-5-(phosphooxymethyl)pyrimidine + 5'-Deoxyadenosine + L-Methionine + Formate + CO (R03472, EC 4.1.99.17). Catalysed by phosphomethylpyrimidine synthase: thiC (APA42C_25230).
(7) 4-Amino-2-methyl-5-(phosphooxymethyl)pyrimidine <=> 4-Amino-5-hydroxymethyl-2-methylpyrimidine diphosphate. ATP + 4-Amino-2-methyl-5-(phosphooxymethyl)pyrimidine <=> ADP + 4-Amino-5-hydroxymethyl-2-methylpyrimidine diphosphate (R04509, EC 2.7.4.7). Catalysed by hydroxymethylpyrimidine/phosphomethylpyrimidine kinase: APA42C_13250.
(8) 4-Amino-5-hydroxymethyl-2-methylpyrimidine diphosphate + 2-(2-Carboxy-4-methylthiazol-5-yl)ethyl phosphate <=> Thiamin monophosphate. 4-Amino-5-hydroxymethyl-2-methylpyrimidine diphosphate + 2-(2-Carboxy-4-methylthiazol-5-yl)ethyl phosphate <=> Thiamin monophosphate + Diphosphate + CO2 (R10712, EC 2.5.1.3). Catalysed by thiamine-phosphate pyrophosphorylase: APA42C_02610, APA42C_11030.
(9) Thiamin monophosphate <=> Thiamin diphosphate. ATP + Thiamin monophosphate <=> ADP + Thiamin diphosphate (R00617, EC 2.7.4.16). Catalysed by thiamine-monophosphate kinase: APA42C_12510.

Ubiquinone biosynthesis, prokaryotes, chorismate (+ polyprenyl-PP) => ubiquinol (module M00117, partly present):
(1) Chorismate <=> 4-Hydroxybenzoate. Reaction R01302. No gene is listed for this step.
(2) 4-Hydroxybenzoate + all-trans-Polyprenyl diphosphate <=> 4-Hydroxy-3-polyprenylbenzoate. all-trans-Polyprenyl diphosphate + 4-Hydroxybenzoate <=> 4-Hydroxy-3-polyprenylbenzoate + Diphosphate (R05000, EC 2.5.1.39). Catalysed by 4-hydroxybenzoate polyprenyltransferase: APA42C_17250.
(3) 4-Hydroxy-3-polyprenylbenzoate <=> 2-Polyprenylphenol. Reaction R04985. No gene is listed for this step.
(4) 2-Polyprenylphenol <=> 2-Polyprenyl-6-hydroxyphenol. Reaction R08768. No gene is listed for this step.
(5) 2-Polyprenyl-6-hydroxyphenol <=> 2-Polyprenyl-6-methoxyphenol. 2-Polyprenyl-6-hydroxyphenol + S-Adenosyl-L-methionine <=> 2-Polyprenyl-6-methoxyphenol + S-Adenosyl-L-homocysteine (R08769, EC 2.1.1.222). Catalysed by 2-polyprenyl-6-hydroxyphenyl methylase / 3-demethylubiquinone-9 3-methyltransferase: APA42C_11260.
(6) 2-Polyprenyl-6-methoxyphenol <=> 2-Methoxy-6-all-trans-polyprenyl-1,4-benzoquinol. 2-Polyprenyl-6-methoxyphenol + Oxygen <=> 2-Methoxy-6-all-trans-polyprenyl-1,4-benzoquinol + H2O (R12658, EC 1.14.13.-). Catalysed by 2-octaprenyl-6-methoxyphenol hydroxylase: ubiHF (APA42C_17730).
(7) 2-Methoxy-6-all-trans-polyprenyl-1,4-benzoquinol <=> 5-Methoxy-2-methyl-3-(all-trans-polyprenyl)benzene-1,4-diol. S-Adenosyl-L-methionine + 2-Methoxy-6-all-trans-polyprenyl-1,4-benzoquinol <=> S-Adenosyl-L-homocysteine + 5-Methoxy-2-methyl-3-(all-trans-polyprenyl)benzene-1,4-diol (R09737, EC 2.1.1.201). Catalysed by demethylmenaquinone methyltransferase / 2-methoxy-6-polyprenyl-1,4-benzoquinol methylase: APA42C_12350.
(8) 5-Methoxy-2-methyl-3-(all-trans-polyprenyl)benzene-1,4-diol <=> 3-Demethylubiquinol. Reaction R12067. No gene is listed for this step.
(9) 3-Demethylubiquinol <=> Ubiquinol. S-Adenosyl-L-methionine + 3-Demethylubiquinol <=> S-Adenosyl-L-homocysteine + Ubiquinol (R12657, EC 2.1.1.64). Catalysed by 2-polyprenyl-6-hydroxyphenyl methylase / 3-demethylubiquinone-9 3-methyltransferase: APA42C_11260.

Pyridoxal phosphate biosynthesis, erythrose-4P => pyridoxal-P (module M00124, partly present):
(1) D-Erythrose 4-phosphate <=> 4-Phospho-D-erythronate. Reaction R01825. No gene is listed for this step.
(2) 4-Phospho-D-erythronate <=> 2-Oxo-3-hydroxy-4-phosphobutanoate. Reaction R04210. No gene is listed for this step.
(3) 2-Oxo-3-hydroxy-4-phosphobutanoate <=> O-Phospho-4-hydroxy-L-threonine. O-Phospho-4-hydroxy-L-threonine + 2-Oxoglutarate <=> 2-Oxo-3-hydroxy-4-phosphobutanoate + L-Glutamate (R05085, EC 2.6.1.52). Catalysed by phosphoserine aminotransferase: APA42C_00230.
(4) O-Phospho-4-hydroxy-L-threonine <=> 2-Amino-3-oxo-4-phosphonooxybutyrate. O-Phospho-4-hydroxy-L-threonine + NAD+ <=> 2-Amino-3-oxo-4-phosphonooxybutyrate + NADH + H+ (R05681, EC 1.1.1.262). Catalysed by 4-hydroxythreonine-4-phosphate dehydrogenase: APA42C_21780.
(5) 2-Amino-3-oxo-4-phosphonooxybutyrate <=> 3-Amino-2-oxopropyl phosphate. 2-Amino-3-oxo-4-phosphonooxybutyrate <=> 3-Amino-2-oxopropyl phosphate + CO2 (R07406, EC 1.1.1.262). Catalysed by 4-hydroxythreonine-4-phosphate dehydrogenase: APA42C_21780.
(6) 3-Amino-2-oxopropyl phosphate <=> Pyridoxine phosphate. 3-Amino-2-oxopropyl phosphate + 1-Deoxy-D-xylulose 5-phosphate <=> Pyridoxine phosphate + Orthophosphate + 2 H2O (R05838, EC 2.6.99.2). Catalysed by pyridoxine 5-phosphate synthase: pdxJ (APA42C_21790).
(7) Pyridoxine phosphate <=> Pyridoxal phosphate. Pyridoxine phosphate + Oxygen <=> Hydrogen peroxide + Pyridoxal phosphate (R00278, EC 1.4.3.5). Catalysed by pyridoxamine 5'-phosphate oxidase: APA42C_11510.

Purine degradation, xanthine => urea (module M00546, partly present):
(1) Xanthine <=> Urate. Reaction R02103 (xdhA, xdhB), as in step 4 of module M00959.
(2) Urate <=> 5-Hydroxyisourate. Urate + NADH + H+ + Oxygen <=> 5-Hydroxyisourate + NAD+ + H2O (R09514, EC 1.14.13.113). Catalysed by FAD-dependent urate hydroxylase: APA42C_12950.
(3) 5-Hydroxyisourate <=> 5-Hydroxy-2-oxo-4-ureido-2,5-dihydro-1H-imidazole-5-carboxylate. 5-Hydroxyisourate + H2O <=> 5-Hydroxy-2-oxo-4-ureido-2,5-dihydro-1H-imidazole-5-carboxylate (R06601, EC 3.5.2.17). Catalysed by 5-hydroxyisourate hydrolase: APA42C_12920.
(4) 5-Hydroxy-2-oxo-4-ureido-2,5-dihydro-1H-imidazole-5-carboxylate <=> (S)-Allantoin. 5-Hydroxy-2-oxo-4-ureido-2,5-dihydro-1H-imidazole-5-carboxylate <=> (S)-Allantoin + CO2 (R06604, EC 4.1.1.97). Catalysed by 2-oxo-4-hydroxy-4-carboxy-5-ureidoimidazoline decarboxylase: APA42C_12930.
(5) (S)-Allantoin <=> Allantoate. (S)-Allantoin + H2O <=> Allantoate (R02425, EC 3.5.2.5). Catalysed by allantoinase: APA42C_12940.
(6) Allantoate <=> Urea. Reaction R02422. No gene is listed for this step.

Trehalose biosynthesis, D-glucose-1P => trehalose (module M00565, partly present):
(1) D-Glucose 1-phosphate <=> ADP-glucose. Reaction R00948. No gene is listed for this step.
(2) ADP-glucose <=> Amylose. ADP-glucose + Amylose <=> ADP + Amylose (R02421, EC 2.4.1.21). Catalysed by starch synthase: APA42C_20820.
(3) Amylose <=> Starch (R02110, EC 2.4.1.18). Catalysed by 1,4-alpha-glucan branching enzyme: APA42C_20810.
(4) Starch <=> Maltodextrin. Starch + n H2O <=> (n+1) Maltodextrin (R11261, EC 3.2.1.68). Catalysed by isoamylase: glgX (APA42C_20830).
(5) Maltodextrin <=> 1-alpha-D-[(1->4)-alpha-D-Glucosyl](n-1)-alpha-D-glucopyranoside (R01824, EC 5.4.99.15). Catalysed by (1->4)-alpha-D-glucan 1-alpha-D-glucosylmutase: APA42C_20790.
(6) 1-alpha-D-[(1->4)-alpha-D-Glucosyl](n-1)-alpha-D-glucopyranoside <=> alpha,alpha-Trehalose. 1-alpha-D-[(1->4)-alpha-D-Glucosyl](n-1)-alpha-D-glucopyranoside + H2O <=> alpha,alpha-Trehalose + Maltodextrin (R11256, EC 3.2.1.141). Catalysed by maltooligosyltrehalose trehalohydrolase: APA42C_20800.

Adenine ribonucleotide degradation, AMP => Urate (module M00958, partly present):
(1) AMP <=> IMP. Reaction R00181. No gene is listed for this step.
(2) IMP <=> Inosine. IMP + H2O <=> Inosine + Orthophosphate (R01126, EC 3.1.3.-). Catalysed by GMP/IMP 5'-nucleotidase: APA42C_24010.
(3) From the substrate of step 1: AMP <=> Adenosine. Reaction R00183. No gene is listed for this step.
(4) Adenosine <=> Inosine. Adenosine + H2O <=> Inosine + Ammonia (R01560, EC 3.5.4.4). Catalysed by purine-nucleoside/S-methyl-5'-thioadenosine phosphorylase / adenosine deaminase: APA42C_23010.
(5) Inosine <=> Hypoxanthine. Inosine + Orthophosphate <=> Hypoxanthine + alpha-D-Ribose 1-phosphate (R01863, EC 2.4.2.1). Catalysed by purine-nucleoside/S-methyl-5'-thioadenosine phosphorylase / adenosine deaminase: APA42C_23010.
(6) Hypoxanthine <=> Xanthine. Hypoxanthine + NAD+ + H2O <=> Xanthine + NADH + H+ (R01768, EC 1.17.1.4). Catalysed by xanthine dehydrogenase small subunit: xdhA; xanthine dehydrogenase large subunit: xdhB.
(7) Xanthine <=> Urate. Reaction R02103 (xdhA, xdhB), as in step 4 of module M00959.

NAD biosynthesis, aspartate => quinolinate => NAD (module M00115, partly present):
(1) L-Aspartate <=> Iminoaspartate. Reaction R00481 or R07410 or R07407. No gene is listed for this step.
(2) Iminoaspartate <=> Quinolinate. Quinolinate + 2 H2O + Orthophosphate <=> Iminoaspartate + Glycerone phosphate (R04292, EC 2.5.1.72). Catalysed by quinolinate synthase: APA42C_20500.
(3) Quinolinate <=> Nicotinate D-ribonucleotide. Nicotinate D-ribonucleotide + Diphosphate + CO2 <=> Quinolinate + 5-Phospho-alpha-D-ribose 1-diphosphate (R03348, EC 2.4.2.19). Catalysed by nicotinate-nucleotide pyrophosphorylase (carboxylating): APA42C_20490.
(4) Nicotinate D-ribonucleotide <=> Deamino-NAD+. ATP + Nicotinate D-ribonucleotide <=> Diphosphate + Deamino-NAD+ (R03005, EC 2.7.7.18). Catalysed by nicotinate-nucleotide adenylyltransferase: APA42C_03750.
(5) Deamino-NAD+ <=> NAD+. ATP + Deamino-NAD+ + L-Glutamine + H2O <=> AMP + Diphosphate + NAD+ + L-Glutamate (R00257, EC 6.3.5.1). Catalysed by NAD+ synthase (glutamine-hydrolysing): APA42C_26510.

Pantothenate biosynthesis, valine/L-aspartate => pantothenate (module M00119, partly present):
(1) L-Valine <=> 3-Methyl-2-oxobutanoic acid. Reaction R01214 (APA42C_19460, APA42C_21420), as in step 5 of module M00019.
(2) 3-Methyl-2-oxobutanoic acid <=> 2-Dehydropantoate. 5,10-Methylenetetrahydrofolate + 3-Methyl-2-oxobutanoic acid + H2O <=> Tetrahydrofolate + 2-Dehydropantoate (R01226, EC 2.1.2.11). Catalysed by 3-methyl-2-oxobutanoate hydroxymethyltransferase: APA42C_08560.
(3) 2-Dehydropantoate <=> (R)-Pantoate. (R)-Pantoate + NADP+ <=> 2-Dehydropantoate + NADPH + H+ (R02472, EC 1.1.1.169). Catalysed by 2-dehydropantoate 2-reductase: apbA (APA42C_12730), apbA (APA42C_22010).
(4) New starting compound: L-Aspartate <=> beta-Alanine. Reaction R00489. No gene is listed for this step.
(5) (R)-Pantoate + beta-Alanine <=> Pantothenate. ATP + (R)-Pantoate + beta-Alanine <=> AMP + Diphosphate + Pantothenate (R02473, EC 6.3.2.1). Catalysed by pantoate--beta-alanine ligase: APA42C_19480.

Phenylalanine biosynthesis, chorismate => phenylpyruvate => phenylalanine (module M00024, partly present):
(1) Chorismate <=> Prephenate (R01715, EC 5.4.99.5). Catalysed by chorismate mutase: APA42C_10690.
(2) Prephenate <=> Phenylpyruvate. Prephenate <=> Phenylpyruvate + H2O + CO2 (R01373, EC 4.2.1.51). Catalysed by prephenate dehydratase: APA42C_11870.
(3) Phenylpyruvate <=> L-Phenylalanine. L-Phenylalanine + 2-Oxoglutarate <=> Phenylpyruvate + L-Glutamate (R00694, EC 2.6.1.1, 2.6.1.9). Catalysed by aspartate aminotransferase: APA42C_19530, APA42C_19540, APA42C_20750; histidinol-phosphate aminotransferase: APA42C_23090.

GABA (gamma-Aminobutyrate) shunt (module M00027, partly present):
(1) L-Glutamate <=> 4-Aminobutanoate. Reaction R00261. No gene is listed for this step.
(2) 4-Aminobutanoate <=> Succinate semialdehyde. 4-Aminobutanoate + 2-Oxoglutarate <=> Succinate semialdehyde + L-Glutamate (R01648, EC 2.6.1.19). Catalysed by 4-aminobutyrate aminotransferase / (S)-3-amino-2-methylpropionate transaminase / 5-aminovalerate transaminase: APA42C_25330.
(3) Succinate semialdehyde <=> Succinate. Succinate semialdehyde + NAD+ + H2O <=> Succinate + NADH + H+ (R00713, EC 1.2.1.16). Catalysed by succinate-semialdehyde dehydrogenase / glutarate-semialdehyde dehydrogenase: APA42C_00240, APA42C_13150, APA42C_20540, APA42C_22400, APA42C_40440. Alternatively: Succinate semialdehyde + NADP+ + H2O <=> Succinate + NADPH + H+ (R00714, EC 1.2.1.16, 1.2.1.79). Catalysed by succinate-semialdehyde dehydrogenase / glutarate-semialdehyde dehydrogenase: APA42C_00240, APA42C_13150, APA42C_20540, APA42C_22400, APA42C_40440.

CMP-KDO biosynthesis, ribulose-5P => CMP-KDO (module M00063, partly present):
(1) D-Ribulose 5-phosphate <=> D-Arabinose 5-phosphate. D-Arabinose 5-phosphate <=> D-Ribulose 5-phosphate (R01530, EC 5.3.1.13). Catalysed by arabinose-5-phosphate isomerase: kpsF_gutQ (APA42C_06830).
(2) D-Arabinose 5-phosphate <=> 3-Deoxy-D-manno-octulosonate 8-phosphate. 3-Deoxy-D-manno-octulosonate 8-phosphate + Orthophosphate <=> Phosphoenolpyruvate + D-Arabinose 5-phosphate + H2O (R03254, EC 2.5.1.55). Catalysed by 2-dehydro-3-deoxyphosphooctonate aldolase (KDO 8-P synthase): APA42C_12280.
(3) 3-Deoxy-D-manno-octulosonate 8-phosphate <=> 3-Deoxy-D-manno-octulosonate. Reaction R03350. No gene is listed for this step.
(4) 3-Deoxy-D-manno-octulosonate <=> CMP-3-deoxy-D-manno-octulosonate. CTP + 3-Deoxy-D-manno-octulosonate <=> Diphosphate + CMP-3-deoxy-D-manno-octulosonate (R03351, EC 2.7.7.38). Catalysed by 3-deoxy-manno-octulosonate cytidylyltransferase (CMP-KDO synthetase): APA42C_11880.

ADP-LDmanHep biosynthesis, sedoheptulose-7P => ADP-LDmanHep (module M00064, partly present):
(1) Sedoheptulose 7-phosphate <=> D-glycero-beta-D-manno-Heptose 7-phosphate. Reaction R05645. No gene is listed for this step.
(2) D-glycero-beta-D-manno-Heptose 7-phosphate <=> D-glycero-beta-D-manno-Heptose 1,7-bisphosphate. ATP + D-glycero-beta-D-manno-Heptose 7-phosphate <=> ADP + D-glycero-beta-D-manno-Heptose 1,7-bisphosphate (R05646, EC 2.7.1.167). Catalysed by D-beta-D-heptose 7-phosphate kinase / D-beta-D-heptose 1-phosphate adenosyltransferase: APA42C_06890.
(3) D-glycero-beta-D-manno-Heptose 1,7-bisphosphate <=> D-glycero-beta-D-manno-Heptose 1-phosphate. Reaction R05647. No gene is listed for this step.
(4) D-glycero-beta-D-manno-Heptose 1-phosphate <=> ADP-D-glycero-beta-D-manno-heptose. ATP + D-glycero-beta-D-manno-Heptose 1-phosphate <=> Diphosphate + ADP-D-glycero-beta-D-manno-heptose (R05644, EC 2.7.7.70). Catalysed by D-beta-D-heptose 7-phosphate kinase / D-beta-D-heptose 1-phosphate adenosyltransferase: APA42C_06890.
(5) ADP-D-glycero-beta-D-manno-heptose <=> ADP-L-glycero-beta-D-manno-heptose (R05176, EC 5.1.3.20). Catalysed by ADP-L-glycero-D-manno-heptose 6-epimerase: APA42C_22980.

C1-unit interconversion, prokaryotes (module M00140, partly present):
(1) Tetrahydrofolate <=> 5,10-Methylenetetrahydrofolate. 5,10-Methylenetetrahydrofolate + Glycine + H2O <=> Tetrahydrofolate + L-Serine (R00945, EC 2.1.2.1). Catalysed by glycine hydroxymethyltransferase: APA42C_19360.
(2) 5,10-Methylenetetrahydrofolate <=> 5,10-Methenyltetrahydrofolate. 5,10-Methylenetetrahydrofolate + NADP+ <=> 5,10-Methenyltetrahydrofolate + NADPH (R01220, EC 1.5.1.5). Catalysed by methylenetetrahydrofolate dehydrogenase (NADP+) / methenyltetrahydrofolate cyclohydrolase: APA42C_02250.
(3) 5,10-Methenyltetrahydrofolate <=> 10-Formyltetrahydrofolate. 5,10-Methenyltetrahydrofolate + H2O <=> 10-Formyltetrahydrofolate + H+ (R01655, EC 3.5.4.9). Catalysed by methylenetetrahydrofolate dehydrogenase (NADP+) / methenyltetrahydrofolate cyclohydrolase: APA42C_02250.
(4) 10-Formyltetrahydrofolate <=> Tetrahydrofolate. Reaction R00943. No gene is listed for this step.

Isoleucine biosynthesis, pyruvate => 2-oxobutanoate (module M00535, partly present):
(1) Pyruvate <=> (R)-2-Methylmalate. Reaction R07399. No gene is listed for this step.
(2) (R)-2-Methylmalate <=> 2-Methylmaleate. (R)-2-Methylmalate <=> 2-Methylmaleate + H2O (R03896, EC 4.2.1.35). Catalysed by 3-isopropylmalate/(R)-2-methylmalate dehydratase large subunit: APA42C_17130; 3-isopropylmalate/(R)-2-methylmalate dehydratase small subunit: APA42C_17120.
(3) 2-Methylmaleate <=> D-erythro-3-Methylmalate. 2-Methylmaleate + H2O <=> D-erythro-3-Methylmalate (R03898, EC 4.2.1.35). Catalysed by 3-isopropylmalate/(R)-2-methylmalate dehydratase large subunit: APA42C_17130; 3-isopropylmalate/(R)-2-methylmalate dehydratase small subunit: APA42C_17120.
(4) D-erythro-3-Methylmalate <=> 2-Oxobutanoate. 2-Oxobutanoate + CO2 + NADH + H+ <=> D-erythro-3-Methylmalate + NAD+ (R00994, EC 1.1.1.85). Catalysed by 3-isopropylmalate dehydrogenase: APA42C_17110.

Thiamine salvage pathway, HMP/HET => TMP (module M00899, partly present):
(1) 5-(2-Hydroxyethyl)-4-methylthiazole <=> 4-Methyl-5-(2-phosphooxyethyl)thiazole. Reaction R04448. No gene is listed for this step.
(2) New starting compound: 4-Amino-5-hydroxymethyl-2-methylpyrimidine <=> 4-Amino-2-methyl-5-(phosphooxymethyl)pyrimidine. ATP + 4-Amino-5-hydroxymethyl-2-methylpyrimidine <=> ADP + 4-Amino-2-methyl-5-(phosphooxymethyl)pyrimidine (R03471, EC 2.7.1.49). Catalysed by hydroxymethylpyrimidine/phosphomethylpyrimidine kinase: APA42C_13250.
(3) 4-Amino-2-methyl-5-(phosphooxymethyl)pyrimidine <=> 4-Amino-5-hydroxymethyl-2-methylpyrimidine diphosphate. Reaction R04509 (APA42C_13250), as in step 7 of module M00895.
(4) 4-Amino-5-hydroxymethyl-2-methylpyrimidine diphosphate + 4-Methyl-5-(2-phosphooxyethyl)thiazole <=> Thiamin monophosphate. 4-Amino-5-hydroxymethyl-2-methylpyrimidine diphosphate + 4-Methyl-5-(2-phosphooxyethyl)thiazole <=> Diphosphate + Thiamin monophosphate (R03223, EC 2.5.1.3). Catalysed by thiamine-phosphate pyrophosphorylase: APA42C_02610, APA42C_11030.

C10-C20 isoprenoid biosynthesis, bacteria (module M00364, partly present):
(1) Dimethylallyl diphosphate + Isopentenyl diphosphate <=> Geranyl diphosphate. Dimethylallyl diphosphate + Isopentenyl diphosphate <=> Diphosphate + Geranyl diphosphate (R01658, EC 2.5.1.1). Catalysed by farnesyl diphosphate synthase: APA42C_14930.
(2) Geranyl diphosphate + Isopentenyl diphosphate <=> trans,trans-Farnesyl diphosphate. Geranyl diphosphate + Isopentenyl diphosphate <=> Diphosphate + trans,trans-Farnesyl diphosphate (R02003, EC 2.5.1.10). Catalysed by farnesyl diphosphate synthase: APA42C_14930.
(3) trans,trans-Farnesyl diphosphate + Isopentenyl diphosphate <=> Geranylgeranyl diphosphate. Reaction R02061. No gene is listed for this step.

UDP-Glc biosynthesis, Glc => UDP-Glc (module M00549, partly present):
(1) alpha-D-Glucose <=> alpha-D-Glucose 6-phosphate. Reaction R01786 or R02189. No gene is listed for this step.
(2) alpha-D-Glucose 6-phosphate <=> D-Glucose 1-phosphate. D-Glucose 1-phosphate <=> alpha-D-Glucose 6-phosphate (R00959, EC 5.4.2.2). Catalysed by phosphoglucomutase: APA42C_15810.
(3) D-Glucose 1-phosphate <=> UDP-glucose. UTP + D-Glucose 1-phosphate <=> Diphosphate + UDP-glucose (R00289, EC 2.7.7.9). Catalysed by UTP--glucose-1-phosphate uridylyltransferase: APA42C_11170.

Further reactions:
  3-Oxopropanoate <=> 3-Hydroxypropanoate. 3-Hydroxypropanoate + NADP+ <=> 3-Oxopropanoate + NADPH + H+ (R09289, EC 1.1.1.-). Catalysed by 3-hydroxypropanoate dehydrogenase: APA42C_00160; 3-hydroxy acid dehydrogenase / malonic semialdehyde reductase: APA42C_05540.
  Propenoyl-CoA <=> Propanoyl-CoA. Propanoyl-CoA + NADP+ <=> Propenoyl-CoA + NADPH + H+ (R00919, EC 1.3.1.-). Catalysed by acrylyl-CoA reductase (NADPH): APA42C_03250.
  Phosphoenolpyruvate <=> Oxaloacetate. Orthophosphate + Oxaloacetate <=> H2O + Phosphoenolpyruvate + CO2 (R00345, EC 4.1.1.31). Catalysed by phosphoenolpyruvate carboxylase: APA42C_16650.
  2-Oxoglutarate <=> L-Glutamate. L-Glutamate + NADP+ + H2O <=> 2-Oxoglutarate + Ammonia + NADPH + H+ (R00248, EC 1.4.1.13). Catalysed by glutamate synthase (NADPH) large chain: APA42C_19810; glutamate synthase (NADPH) small chain: APA42C_19820.
  Geranylgeranyl diphosphate <=> Prephytoene diphosphate. 2 Geranylgeranyl diphosphate <=> Diphosphate + Prephytoene diphosphate (R02065, EC 2.5.1.32). Catalysed by 15-cis-phytoene synthase: APA42C_17430.
  Prephytoene diphosphate <=> 15-cis-Phytoene. Prephytoene diphosphate <=> Diphosphate + 15-cis-Phytoene (R04218, EC 2.5.1.32). Catalysed by 15-cis-phytoene synthase: APA42C_17430.
  5-Aminopentanoate <=> 5-Oxopentanoate. 5-Aminopentanoate + 2-Oxoglutarate <=> 5-Oxopentanoate + L-Glutamate (R02274, EC 2.6.1.48). Catalysed by 4-aminobutyrate aminotransferase / (S)-3-amino-2-methylpropionate transaminase / 5-aminovalerate transaminase: APA42C_25330.
  5-Oxopentanoate <=> Glutarate. 5-Oxopentanoate + NAD+ + H2O <=> Glutarate + NADH + H+ (R02401, EC 1.2.1.20). Catalysed by succinate-semialdehyde dehydrogenase / glutarate-semialdehyde dehydrogenase: APA42C_00240, APA42C_13150, APA42C_20540, APA42C_22400, APA42C_40440.
  Delta1-Piperideine-2-carboxylate <=> L-Pipecolate. L-Pipecolate + NADP+ <=> Delta1-Piperideine-2-carboxylate + NADPH + H+ (R02203, EC 1.5.1.1). Catalysed by 1-piperideine-2-carboxylate/1-pyrroline-2-carboxylate reductase [NAD(P)H]: APA42C_08140.
  D-Glycerate <=> 2-Phospho-D-glycerate. D-Glycerate + ATP <=> 2-Phospho-D-glycerate + ADP (R08572, EC 2.7.1.165). Catalysed by glycerate 2-kinase: APA42C_00840, APA42C_05700.
  2-Phosphoglycolate <=> Glycolate. 2-Phosphoglycolate + H2O <=> Glycolate + Orthophosphate (R01334, EC 3.1.3.18). Catalysed by phosphoglycolate phosphatase: APA42C_16140.
  Demethylmenaquinol <=> Menaquinol. Demethylmenaquinol + S-Adenosyl-L-methionine <=> Menaquinol + S-Adenosyl-L-homocysteine (R09736, EC 2.1.1.163). Catalysed by demethylmenaquinone methyltransferase / 2-methoxy-6-polyprenyl-1,4-benzoquinol methylase: APA42C_12350.
  Coproporphyrin III <=> Fe-coproporphyrin III. Fe-coproporphyrin III + 2 H+ <=> Coproporphyrin III + Fe2+ (R11329, EC 4.99.1.9). Catalysed by protoporphyrin/coproporphyrin ferrochelatase: APA42C_25420.
  L-Leucine <=> 4-Methyl-2-oxopentanoate. L-Leucine + 2-Oxoglutarate <=> 4-Methyl-2-oxopentanoate + L-Glutamate (R01090, EC 2.6.1.42). Catalysed by branched-chain amino acid aminotransferase: APA42C_19460, APA42C_21420.
  Oxaloacetate <=> L-Aspartate. L-Aspartate + 2-Oxoglutarate <=> Oxaloacetate + L-Glutamate (R00355, EC 2.6.1.1). Catalysed by aspartate aminotransferase: APA42C_19530, APA42C_19540, APA42C_20750.
  Glycine <=> 5-Aminolevulinate. Succinyl-CoA + Glycine <=> 5-Aminolevulinate + CoA + CO2 (R00830, EC 2.3.1.37). Catalysed by 5-aminolevulinate synthase: APA42C_00410.
  Sirohydrochlorin <=> Siroheme. Siroheme + 2 H+ <=> Fe2+ + Sirohydrochlorin (R02864, EC 4.99.1.4). Catalysed by uroporphyrin-III C-methyltransferase / precorrin-2 dehydrogenase / sirohydrochlorin ferrochelatase: APA42C_21940.
  N-Acetyl-L-citrulline <=> L-Citrulline. N-Acetyl-L-citrulline + H2O <=> Acetate + L-Citrulline (R09107, EC 3.5.1.16). Catalysed by acetylornithine deacetylase: argE.
  Anthraniloyl-CoA <=> 2-Methylquinolin-4-ol. Anthraniloyl-CoA + 2 Malonyl-CoA <=> 2-Methylquinolin-4-ol + 3 CO2 + 3 CoA (R12049, EC 2.3.1.-). Catalysed by acyl carrier protein: APA42C_11740, APA42C_16050.
  Indoleglycerol phosphate <=> Indole. Indoleglycerol phosphate <=> Indole + D-Glyceraldehyde 3-phosphate (R02340, EC 4.2.1.20). Catalysed by tryptophan synthase alpha chain: APA42C_03120; tryptophan synthase beta chain: APA42C_03110.
  Acetate <=> Acetyl-CoA. ATP + Acetate + CoA <=> AMP + Diphosphate + Acetyl-CoA (R00235, EC 6.2.1.1). Catalysed by acetyl-CoA synthetase: APA42C_03620, APA42C_07080.
  L-Gulonate <=> L-Gulono-1,4-lactone. L-Gulono-1,4-lactone + H2O <=> L-Gulonate (R02933, EC 3.1.1.17). Catalysed by gluconolactonase: APA42C_06170.
  5-Aminopentanal <=> 5-Aminopentanoate. 5-Aminopentanal + NAD+ + H2O <=> 5-Aminopentanoate + NADH + H+ (R12215, EC 1.2.1.19). Catalysed by aminobutyraldehyde dehydrogenase: APA42C_22210.
  L-Tryptophan <=> Tryptamine. L-Tryptophan <=> Tryptamine + CO2 (R00685, EC 4.1.1.105, 4.1.1.28). Catalysed by aromatic-L-amino-acid/L-tryptophan decarboxylase: APA42C_11090.
  2-trans,6-trans-Farnesal <=> Farnesoic acid. 2-trans,6-trans-Farnesal + NAD+ + H2O <=> Farnesoic acid + NADH + H+ (R08146, EC 1.2.1.3). Catalysed by aldehyde dehydrogenase (NAD+): APA42C_20430.
  L-Threonine <=> 2-Oxobutanoate. L-Threonine <=> 2-Oxobutanoate + Ammonia (R00996, EC 4.3.1.19). Catalysed by threonine dehydratase: APA42C_09850.
  (Gal)1 (GlcNAc)2 (S)1 <=> (Gal)1 (GlcNAc)1 (S)1. G13074 + H2O <=> G01391 + N-Acetyl-D-glucosamine (R07809, EC 3.2.1.52). Catalysed by hexosaminidase: APA42C_04270.
  (Gal)1 (GlcNAc)2 (S)2 <=> (Gal)1 (GlcNAc)1 (S)1. G13073 + H2O <=> G01391 + N-Acetyl-D-glucosamine 6-sulfate (R07810, EC 3.2.1.52). Catalysed by hexosaminidase: APA42C_04270.
  S-Adenosyl-L-homocysteine <=> S-Ribosyl-L-homocysteine. S-Adenosyl-L-homocysteine + H2O <=> S-Ribosyl-L-homocysteine + Adenine (R00194, EC 3.2.2.9). Catalysed by adenosylhomocysteine nucleosidase: APA42C_01940.
  7,8-Dihydroneopterin 3'-triphosphate <=> 6-Pyruvoyltetrahydropterin. 7,8-Dihydroneopterin 3'-triphosphate <=> 6-Pyruvoyltetrahydropterin + Triphosphate (R04286, EC 4.2.3.12). Catalysed by 6-pyruvoyltetrahydropterin/6-carboxytetrahydropterin synthase: APA42C_11560.
  L-Tyrosine <=> Tyramine. L-Tyrosine <=> Tyramine + CO2 (R00736, EC 4.1.1.28). Catalysed by aromatic-L-amino-acid/L-tryptophan decarboxylase: APA42C_11090.
  Ammonia <=> L-Glutamine. ATP + L-Glutamate + Ammonia <=> ADP + Orthophosphate + L-Glutamine (R00253, EC 6.3.1.2). Catalysed by glutamine synthetase: APA42C_06310.
  D-Fructuronate <=> D-Mannonate. D-Mannonate + NAD+ <=> D-Fructuronate + NADH + H+ (R02454, EC 1.1.1.57). Catalysed by fructuronate reductase: APA42C_40070.
  L-Tyrosine <=> 3-(4-Hydroxyphenyl)pyruvate. L-Tyrosine + 2-Oxoglutarate <=> 3-(4-Hydroxyphenyl)pyruvate + L-Glutamate (R00734, EC 2.6.1.1, 2.6.1.9). Catalysed by aspartate aminotransferase: APA42C_19530, APA42C_19540, APA42C_20750; histidinol-phosphate aminotransferase: APA42C_23090.
  Palmitoyl-CoA <=> 3-Dehydrosphinganine. Palmitoyl-CoA + L-Serine <=> 3-Dehydrosphinganine + CoA + CO2 (R01281, EC 2.3.1.50). Catalysed by serine palmitoyltransferase: APA42C_16060.
  4'-Dephosphorylated 1-PEtN-KDO-lipid A <=> H. pylori KDO-lipid A. 4'-Dephosphorylated 1-PEtN-KDO-lipid A + H2O <=> H. pylori KDO-lipid A + (R)-3-(Tetradecanoyloxy)hexadecanoic acid (R12204, EC 3.1.1.-). Catalysed by lipid A 3-O-deacylase: APA42C_11830.
  Uracil <=> (Z)-3-Ureidoacrylate peracid. Uracil + Reduced FMN + Oxygen <=> (Z)-3-Ureidoacrylate peracid + FMN (R09936, EC 1.14.99.46). Catalysed by flavin reductase: ycdH (APA42C_22600).
  L-Serine <=> Pyruvate. L-Serine <=> Pyruvate + Ammonia (R00220, EC 4.3.1.19). Catalysed by threonine dehydratase: APA42C_09850.
  3-Aminopropanal <=> beta-Alanine. 3-Aminopropanal + NAD+ + H2O <=> beta-Alanine + NADH + H+ (R00904, EC 1.2.1.3). Catalysed by aldehyde dehydrogenase (NAD+): APA42C_20430.
  8-Amino-7-(carboxyamino)nonanoate <=> Dethiobiotin. 8-Amino-7-(carboxyamino)nonanoate + ATP <=> Dethiobiotin + ADP + Orthophosphate (R12934, EC 6.3.3.3). Catalysed by dethiobiotin synthetase: APA42C_10930.
  UDP-2-acetamido-2-deoxy-alpha-D-ribo-hex-3-uluronate <=> UDP-2-acetamido-3-amino-2,3-dideoxy-alpha-D-glucuronate. UDP-2-acetamido-2-deoxy-alpha-D-ribo-hex-3-uluronate + L-Glutamate <=> UDP-2-acetamido-3-amino-2,3-dideoxy-alpha-D-glucuronate + 2-Oxoglutarate (R10141, EC 2.6.1.98). Catalysed by UDP-2-acetamido-2-deoxy-ribo-hexuluronate aminotransferase: degT (APA42C_01020).
  Glycolipid 4 <=> Glycolipid 5. UDP-alpha-D-galactofuranose + Glycolipid 4 <=> UDP + Glycolipid 5 (R12080, EC 2.4.1.288). Catalysed by galactofuranosylgalactofuranosylrhamnosyl-N-acetylglucosaminyl-diphospho-decaprenol beta-1,5/1,6-galactofuranosyltransferase: APA42C_17560, APA42C_17600.
  S-Adenosyl-L-homocysteine <=> L-Homocysteine. S-Adenosyl-L-homocysteine + H2O <=> Adenosine + L-Homocysteine (R00192, EC 3.13.2.1). Catalysed by adenosylhomocysteinase: APA42C_07710.
